# Cardiolipin Biosynthesis CL(i-12:0/18:2(9Z,11Z)/i-12:0/i-22:0) (SMP0049246, PW050154)

Organism: Homo sapiens
Category: Disease

## Summary
Cardiolipin (CL) is an important component of the inner mitochondrial membrane where it constitutes about 20% of the total lipid composition. It is essential for the optimal function of numerous enzymes that are involved in mitochondrial energy metabolism. (Wikipedia) Cardiolipin biosynthesis occurs mainly in the mitochondria, but there also exists an alternative synthesis route for CDP-diacylglycerol that takes place in the endoplasmic reticulum. This second route may supplement this pathway. All membrane-localized enzymes are coloured dark green in the image. First, dihydroxyacetone phosphate (or glycerone phosphate) from glycolysis is used by the cytosolic enzyme glycerol-3-phosphate dehydrogenase [NAD(+)] to synthesize sn-glycerol 3-phosphate. Second, the mitochondrial outer membrane enzyme glycerol-3-phosphate acyltransferase esterifies an acyl-group to the sn-1 position of sn-glycerol 3-phosphate to form 1-acyl-sn-glycerol 3-phosphate (lysophosphatidic acid or LPA). Third, the enzyme 1-acyl-sn-glycerol-3-phosphate acyltransferase converts LPA into phosphatidic acid (PA or 1,2-diacyl-sn-glycerol 3-phosphate) by esterifying an acyl-group to the sn-2 position of the glycerol backbone. PA is then transferred to the inner mitochondrial membrane to continue cardiolipin synthesis. Fourth, magnesium-dependent phosphatidate cytidylyltransferase catalyzes the conversion of PA into CDP-diacylglycerol. Fifth, CDP-diacylglycerol--glycerol-3-phosphate 3-phosphatidyltransferase synthesizes phosphatidylglycerophosphate (PGP). Sixth, phosphatidylglycerophosphatase and protein-tyrosine phosphatase dephosphorylates PGP to form phosphatidylglycerol (PG). Last, cardiolipin synthase catalyzes the synthesis of cardiolipin by transferring a phosphatidyl group from a second CDP-diacylglycerol to PG. It requires a divalent metal cation cofactor. Newly synthesized cardiolipins undergo remodeling, a process carried out by the enzyme tafazzin. A mutated tafazzin gene disrupts this post-synthetic remodeling and causes Barth syndrome (BTHS), an X-linked human disease (PMID: 16973164). BTHS patients seem to lack acyl specificity and consequently, many potential cardiolipin species can exist (PMID: 16226238).

## Steps
1. NADH + Dihydroxyacetone phosphate + Hydrogen Ion => NAD + Glycerol 3-phosphate; catalyst: Glycerol-3-phosphate dehydrogenase [NAD(+)], cytoplasmic (GPD1)
2. Isododecanoyl-CoA + Glycerol 3-phosphate => Coenzyme A + LPA(i-12:0/0:0); catalyst: Glycerol-3-phosphate acyltransferase 1, mitochondrial (GPAM)
3. LPA(i-12:0/0:0) + (9Z,11Z)-Octadecadienoyl-CoA => Coenzyme A + PA(i-12:0/18:2(9Z,11Z)); catalyst: 1-acyl-sn-glycerol-3-phosphate acyltransferase epsilon (AGPAT5)
4. Cytidine triphosphate + PA(i-12:0/18:2(9Z,11Z)) => CDP-DG(i-12:0/18:2(9Z,11Z)) + Pyrophosphate; catalyst: Phosphatidate cytidylyltransferase 2 (CDS2); EC 2.7.7.41
5. CDP-DG(i-12:0/18:2(9Z,11Z)) + Glycerol 3-phosphate => Cytidine monophosphate + PGP(i-12:0/18:2(9Z,11Z)); catalyst: CDP-diacylglycerol--glycerol-3-phosphate 3-phosphatidyltransferase, mitochondrial (PGS1); EC 2.7.8.5
6. PGP(i-12:0/18:2(9Z,11Z)) + Water => PG(i-12:0/18:2(9Z,11Z)) + Phosphate; catalyst: Phosphatidylglycerophosphatase and protein-tyrosine phosphatase 1 (PTPMT1)
7. CDP-DG(i-12:0/i-22:0) + PG(i-12:0/18:2(9Z,11Z)) => Cytidine monophosphate + CL(i-12:0/18:2(9Z,11Z)/i-12:0/i-22:0); catalyst: Cardiolipin synthase (CRLS1)

## Linked pathways
Glycolysis via Dihydroxyacetone phosphate

## Proteins
Phosphatidate cytidylyltransferase 2 (CDS2, O95674); Cardiolipin synthase (CRLS1, Q9UJA2); CDP-diacylglycerol--glycerol-3-phosphate 3-phosphatidyltransferase, mitochondrial (PGS1, Q32NB8); Glycerol-3-phosphate acyltransferase 1, mitochondrial (GPAM, Q9HCL2); Glycerol-3-phosphate dehydrogenase [NAD(+)], cytoplasmic (GPD1, P21695); Phosphatidylglycerophosphatase and protein-tyrosine phosphatase 1 (PTPMT1, Q8WUK0); 1-acyl-sn-glycerol-3-phosphate acyltransferase epsilon (AGPAT5, Q9NUQ2)

## Metabolites
(9Z,11Z)-Octadecadienoyl-CoA; CDP-DG(i-12:0/18:2(9Z,11Z)); CDP-DG(i-12:0/i-22:0); CL(i-12:0/18:2(9Z,11Z)/i-12:0/i-22:0); Coenzyme A; Cytidine monophosphate; Cytidine triphosphate; Dihydroxyacetone phosphate; Glycerol 3-phosphate; Hydrogen Ion; Isododecanoyl-CoA; LPA(i-12:0/0:0); NAD; NADH; PA(i-12:0/18:2(9Z,11Z)); PG(i-12:0/18:2(9Z,11Z)); PGP(i-12:0/18:2(9Z,11Z)); Phosphate; Pyrophosphate; Water

## References
PMID 16678169, PMID 21173190, PMID 22409430, PMID 18238778, PMID 16460752, PMID 24549054, PMID 7772607, PMID 14702039, PMID 17974005